# Metabolic pathways - Aeromonas hydrophila MX16A (part 5 of 9)
KEGG pathway aaj01100
Organism: Aeromonas hydrophila MX16A (Prokaryotes > Bacteria > other Gammaproteobacteria > Aeromonas)
Genes are placed on KEGG's reference pathway by orthology. The organism may not use every step.

Reductive pentose phosphate cycle (Calvin cycle) (module M00165, partly present)
9. From the product of step 7: D-Erythrose 4-phosphate + D-Fructose 6-phosphate <=> Sedoheptulose 7-phosphate + D-Glyceraldehyde 3-phosphate. Reaction R08575 (BOQ57_16085), as in step 2 of module M00007.
10. From the product of step 8: Sedoheptulose 1,7-bisphosphate <=> Sedoheptulose 7-phosphate. Reaction R01845. No gene is listed for this step.
11. Sedoheptulose 7-phosphate + D-Glyceraldehyde 3-phosphate <=> D-Ribose 5-phosphate + D-Xylulose 5-phosphate. Reaction R01641 (BOQ57_15995), as in step 3 of module M00007.
12. D-Ribose 5-phosphate <=> D-Ribulose 5-phosphate. Reaction R01056 (BOQ57_14025), as in step 5 of module M00007.
13. From the product of step 11: D-Xylulose 5-phosphate <=> D-Ribulose 5-phosphate. Reaction R01529 (BOQ57_16330), as in step 4 of module M00007.
14. D-Ribulose 5-phosphate <=> D-Ribulose 1,5-bisphosphate. ATP + D-Ribulose 5-phosphate <=> ADP + D-Ribulose 1,5-bisphosphate (R01523, EC 2.7.1.19). Catalysed by phosphoribulokinase: BOQ57_04890.

Reductive citrate cycle (Arnon-Buchanan cycle) (module M00173, partly present)
1. Acetyl-CoA <=> Pyruvate. Reaction R01196 (BOQ57_07235, BOQ57_16275), as in the alternative to steps 1-3 of module M00307. Alternatively: Reaction R10866 (BOQ57_07235, BOQ57_16275), as in the alternative to steps 1-3 of module M00307.
2. Pyruvate <=> Phosphoenolpyruvate. ATP + Pyruvate + H2O <=> AMP + Phosphoenolpyruvate + Orthophosphate (R00199, EC 2.7.9.2). Catalysed by pyruvate, water dikinase: BOQ57_13790.
3. Phosphoenolpyruvate <=> Oxaloacetate. Orthophosphate + Oxaloacetate <=> H2O + Phosphoenolpyruvate + CO2 (R00345, EC 4.1.1.31). Catalysed by phosphoenolpyruvate carboxylase: BOQ57_02865.
4. Oxaloacetate <=> (S)-Malate. Reaction R00342 (BOQ57_03220), as in step 10 of module M00009.
5. (S)-Malate <=> Fumarate. Reaction R01082 (BOQ57_10100, BOQ57_16865), as in step 9 of module M00009.
6. Fumarate <=> Succinate. Reaction R02164 (BOQ57_09705, BOQ57_09710, BOQ57_09695, BOQ57_09700, BOQ57_16445, BOQ57_16450, BOQ57_16455, BOQ57_16460), as in step 8 of module M00009.
7. Succinate <=> Succinyl-CoA. Reaction R00405 (BOQ57_09730, BOQ57_09725), as in step 7 of module M00009.
8. Succinyl-CoA <=> 2-Oxoglutarate. Reaction R01197. No gene is listed for this step.
9. 2-Oxoglutarate <=> Isocitrate. Reaction R00267 (BOQ57_07010), as in step 3 of module M00009.
10. Isocitrate <=> cis-Aconitate. Reaction R01900 (BOQ57_20125), as in step 2 of module M00009.
11. cis-Aconitate <=> Citrate. Reaction R01325 (BOQ57_20125), as in step 2 of module M00009.
12. Citrate <=> (3S)-Citryl-CoA. Reaction R01322. No gene is listed for this step.
13. (3S)-Citryl-CoA <=> Oxaloacetate + Acetyl-CoA. Reaction R00354. No gene is listed for this step.

Pentose phosphate pathway (Pentose phosphate cycle) (module M00004, partly present)
1. beta-D-Glucose 6-phosphate <=> D-Glucono-1,5-lactone 6-phosphate. Reaction R02736 or R10907. No gene is listed for this step.
2. D-Glucono-1,5-lactone 6-phosphate <=> 6-Phospho-D-gluconate. D-Glucono-1,5-lactone 6-phosphate + H2O <=> 6-Phospho-D-gluconate (R02035, EC 3.1.1.31). Catalysed by 6-phosphogluconolactonase: BOQ57_15660.
3. 6-Phospho-D-gluconate <=> D-Ribulose 5-phosphate. Reaction R01528 or R10221. No gene is listed for this step.
4. D-Ribulose 5-phosphate <=> D-Xylulose 5-phosphate. Reaction R01529 (BOQ57_16330), as in step 4 of module M00007.
5. From the product of step 3: D-Ribulose 5-phosphate <=> D-Ribose 5-phosphate. Reaction R01056 (BOQ57_14025), as in step 5 of module M00007.
6. D-Ribose 5-phosphate + D-Xylulose 5-phosphate <=> Sedoheptulose 7-phosphate + D-Glyceraldehyde 3-phosphate. Reaction R01641 (BOQ57_15995), as in step 3 of module M00007.
7. Sedoheptulose 7-phosphate + D-Glyceraldehyde 3-phosphate <=> D-Erythrose 4-phosphate + D-Fructose 6-phosphate. Reaction R08575 (BOQ57_16085), as in step 2 of module M00007.
8. D-Erythrose 4-phosphate + D-Xylulose 5-phosphate <=> D-Fructose 6-phosphate + D-Glyceraldehyde 3-phosphate. Reaction R01067 (BOQ57_15995), as in step 1 of module M00007.
9. D-Fructose 6-phosphate <=> alpha-D-Glucose 6-phosphate. Reaction R13199 (BOQ57_10540), as in step 2 of module M00001.
10. alpha-D-Glucose 6-phosphate <=> beta-D-Glucose 6-phosphate (R02739, EC 5.1.3.15, 5.3.1.9). Catalysed by glucose-6-phosphate 1-epimerase: BOQ57_18885; glucose-6-phosphate isomerase, archaeal: BOQ57_10540.

C5 isoprenoid biosynthesis, non-mevalonate pathway (module M00096, partly present)
1. D-Glyceraldehyde 3-phosphate + Pyruvate <=> 1-Deoxy-D-xylulose 5-phosphate. Pyruvate + D-Glyceraldehyde 3-phosphate <=> 1-Deoxy-D-xylulose 5-phosphate + CO2 (R05636, EC 2.2.1.7). Catalysed by 1-deoxy-D-xylulose-5-phosphate synthase: BOQ57_17000.
2. 1-Deoxy-D-xylulose 5-phosphate <=> 2-C-Methyl-D-erythritol 4-phosphate. 2-C-Methyl-D-erythritol 4-phosphate + NADP+ <=> 1-Deoxy-D-xylulose 5-phosphate + NADPH + H+ (R05688, EC 1.1.1.267). Catalysed by 1-deoxy-D-xylulose-5-phosphate reductoisomerase: BOQ57_05725.
3. 2-C-Methyl-D-erythritol 4-phosphate <=> 4-(Cytidine 5'-diphospho)-2-C-methyl-D-erythritol. 2-C-Methyl-D-erythritol 4-phosphate + CTP <=> 4-(Cytidine 5'-diphospho)-2-C-methyl-D-erythritol + Diphosphate (R05633, EC 2.7.7.60). Catalysed by 2-C-methyl-D-erythritol 4-phosphate cytidylyltransferase: BOQ57_04075.
4. 4-(Cytidine 5'-diphospho)-2-C-methyl-D-erythritol <=> 2-Phospho-4-(cytidine 5'-diphospho)-2-C-methyl-D-erythritol. 4-(Cytidine 5'-diphospho)-2-C-methyl-D-erythritol + ATP <=> 2-Phospho-4-(cytidine 5'-diphospho)-2-C-methyl-D-erythritol + ADP (R05634, EC 2.7.1.148). Catalysed by 4-diphosphocytidyl-2-C-methyl-D-erythritol kinase: BOQ57_16150.
5. 2-Phospho-4-(cytidine 5'-diphospho)-2-C-methyl-D-erythritol <=> 2-C-Methyl-D-erythritol 2,4-cyclodiphosphate. 2-Phospho-4-(cytidine 5'-diphospho)-2-C-methyl-D-erythritol <=> 2-C-Methyl-D-erythritol 2,4-cyclodiphosphate + CMP (R05637, EC 4.6.1.12). Catalysed by 2-C-methyl-D-erythritol 2,4-cyclodiphosphate synthase: BOQ57_04080.
6. 2-C-Methyl-D-erythritol 2,4-cyclodiphosphate <=> 1-Hydroxy-2-methyl-2-butenyl 4-diphosphate. 2-C-Methyl-D-erythritol 2,4-cyclodiphosphate + 2 Reduced ferredoxin <=> 1-Hydroxy-2-methyl-2-butenyl 4-diphosphate + H2O + 2 Oxidized ferredoxin (R08689, EC 1.17.7.1). Catalysed by (E)-4-hydroxy-3-methylbut-2-enyl-diphosphate synthase: BOQ57_08625. Alternatively: 1-Hydroxy-2-methyl-2-butenyl 4-diphosphate + H2O + Oxidized flavodoxin <=> 2-C-Methyl-D-erythritol 2,4-cyclodiphosphate + Reduced flavodoxin (R10859, EC 1.17.7.3). Catalysed by (E)-4-hydroxy-3-methylbut-2-enyl-diphosphate synthase: BOQ57_08625.
7. 1-Hydroxy-2-methyl-2-butenyl 4-diphosphate <=> Isopentenyl diphosphate. 1-Hydroxy-2-methyl-2-butenyl 4-diphosphate + 2 Reduced ferredoxin + 2 H+ <=> Isopentenyl diphosphate + 2 Oxidized ferredoxin + H2O (R05884, EC 1.17.7.4). Catalysed by 4-hydroxy-3-methylbut-2-en-1-yl diphosphate reductase: BOQ57_03365.
8. Isopentenyl diphosphate <=> Dimethylallyl diphosphate. Reaction R01123. No gene is listed for this step.

Pimeloyl-ACP biosynthesis, BioC-BioH pathway, malonyl-ACP => pimeloyl-ACP (module M00572, partly present)
1. Malonyl-[acyl-carrier protein] <=> Malonyl-[acp] methyl ester. S-Adenosyl-L-methionine + Malonyl-[acyl-carrier protein] <=> S-Adenosyl-L-homocysteine + Malonyl-[acp] methyl ester (R09543, EC 2.1.1.197). Catalysed by malonyl-CoA O-methyltransferase: BOQ57_07205.
2. Malonyl-[acp] methyl ester <=> 3-Ketoglutaryl-[acp] methyl ester. Malonyl-[acp] methyl ester + Malonyl-[acyl-carrier protein] <=> 3-Ketoglutaryl-[acp] methyl ester + CO2 + Acyl-carrier protein (R10115, EC 2.3.1.179, 2.3.1.41). Catalysed by 3-oxoacyl-[acyl-carrier-protein] synthase I: BOQ57_09675, BOQ57_17330; 3-oxoacyl-[acyl-carrier-protein] synthase II: BOQ57_11050, BOQ57_17315.
3. 3-Ketoglutaryl-[acp] methyl ester <=> 3-Hydroxyglutaryl-[acp] methyl ester. 3-Ketoglutaryl-[acp] methyl ester + NADPH + H+ <=> 3-Hydroxyglutaryl-[acp] methyl ester + NADP+ (R10116, EC 1.1.1.100). Catalysed by 3-oxoacyl-[acyl-carrier protein] reductase: fabG, BOQ57_17320.
4. 3-Hydroxyglutaryl-[acp] methyl ester <=> Enoylglutaryl-[acp] methyl ester. 3-Hydroxyglutaryl-[acp] methyl ester <=> Enoylglutaryl-[acp] methyl ester + H2O (R10117, EC 4.2.1.59). Catalysed by 3-hydroxyacyl-[acyl-carrier-protein] dehydratase: BOQ57_05750.
5. Enoylglutaryl-[acp] methyl ester <=> Glutaryl-[acp] methyl ester. Reaction R10118. No gene is listed for this step.
6. Glutaryl-[acp] methyl ester <=> 3-Ketopimeloyl-[acp] methyl ester. Glutaryl-[acp] methyl ester + Malonyl-[acyl-carrier protein] <=> 3-Ketopimeloyl-[acp] methyl ester + CO2 + Acyl-carrier protein (R10119, EC 2.3.1.179, 2.3.1.41). Catalysed by 3-oxoacyl-[acyl-carrier-protein] synthase I: BOQ57_09675, BOQ57_17330; 3-oxoacyl-[acyl-carrier-protein] synthase II: BOQ57_11050, BOQ57_17315.
7. 3-Ketopimeloyl-[acp] methyl ester <=> 3-Hydroxypimeloyl-[acp] methyl ester. 3-Ketopimeloyl-[acp] methyl ester + NADPH + H+ <=> 3-Hydroxypimeloyl-[acp] methyl ester + NADP+ (R10120, EC 1.1.1.100). Catalysed by 3-oxoacyl-[acyl-carrier protein] reductase: fabG, BOQ57_17320.
8. 3-Hydroxypimeloyl-[acp] methyl ester <=> Enoylpimeloyl-[acp] methyl ester. 3-Hydroxypimeloyl-[acp] methyl ester <=> Enoylpimeloyl-[acp] methyl ester + H2O (R10121, EC 4.2.1.59). Catalysed by 3-hydroxyacyl-[acyl-carrier-protein] dehydratase: BOQ57_05750.
9. Enoylpimeloyl-[acp] methyl ester <=> Pimeloyl-[acyl-carrier protein] methyl ester. Reaction R10122. No gene is listed for this step.
10. Pimeloyl-[acyl-carrier protein] methyl ester <=> Pimeloyl-[acyl-carrier protein]. Pimeloyl-[acyl-carrier protein] methyl ester + H2O <=> Pimeloyl-[acyl-carrier protein] + Methanol (R09725, EC 3.1.1.85). Catalysed by pimeloyl-[acyl-carrier protein] methyl ester esterase: BOQ57_01390.

Lysine degradation, bacteria, L-lysine => glutarate => succinate/acetyl-CoA (module M00957, partly present)
1. L-Lysine <=> 5-Aminopentanamide. Reaction R00449. No gene is listed for this step.
2. 5-Aminopentanamide <=> 5-Aminopentanoate. Reaction R02273. No gene is listed for this step.
3. 5-Aminopentanoate <=> 5-Oxopentanoate. 5-Aminopentanoate + 2-Oxoglutarate <=> 5-Oxopentanoate + L-Glutamate (R02274, EC 2.6.1.48). Catalysed by 4-aminobutyrate aminotransferase / (S)-3-amino-2-methylpropionate transaminase / 5-aminovalerate transaminase: BOQ57_15380.
4. 5-Oxopentanoate <=> Glutarate. 5-Oxopentanoate + NAD+ + H2O <=> Glutarate + NADH + H+ (R02401, EC 1.2.1.20). Catalysed by succinate-semialdehyde dehydrogenase / glutarate-semialdehyde dehydrogenase: gabD.
5. Glutarate + 2-Oxoglutarate <=> (S)-2-Hydroxyglutarate + Succinate. Reaction R12216. No gene is listed for this step.
6. (S)-2-Hydroxyglutarate <=> 2-Oxoglutarate. Reaction R12217. No gene is listed for this step.
7. From the product of step 4: Glutarate <=> Glutaryl-CoA. Glutarate + Succinyl-CoA <=> Glutaryl-CoA + Succinate (R13035, EC 2.8.3.-). Catalysed by glutaryl-CoA transferase: BOQ57_06075.
8. Glutaryl-CoA <=> Crotonoyl-CoA. Glutaryl-CoA + Electron-transferring flavoprotein <=> Crotonoyl-CoA + Reduced electron-transferring flavoprotein + CO2 (R02488, EC 1.3.8.6). Catalysed by glutaryl-CoA dehydrogenase: BOQ57_06070.
9. Crotonoyl-CoA <=> (S)-3-Hydroxybutanoyl-CoA. Reaction R03026 (BOQ57_11865, BOQ57_00555), as in step 26 of module M00087.
10. (S)-3-Hydroxybutanoyl-CoA <=> Acetoacetyl-CoA. Reaction R01975 (BOQ57_11865, BOQ57_00555), as in step 27 of module M00087.
11. Acetoacetyl-CoA <=> Acetyl-CoA. Reaction R00238 (BOQ57_11930, fadA, BOQ57_11870), as in step 28 of module M00087.

PreQ1 biosynthesis, GTP => 7-Aminomethyl-7-deazaguanine (module M00988, partly present)
1. GTP <=> Formamidopyrimidine nucleoside triphosphate. Reaction R00428 (BOQ57_07760), as in step 1 of module M00126.
2. Formamidopyrimidine nucleoside triphosphate <=> 2,5-Diaminopyrimidine nucleoside triphosphate. Reaction R05046 (BOQ57_07760), as in step 2 of module M00126.
3. 2,5-Diaminopyrimidine nucleoside triphosphate <=> 2,5-Diamino-6-(5'-triphosphoryl-3',4'-trihydroxy-2'-oxopentyl)-amino-4-oxopyrimidine. Reaction R05048 (BOQ57_07760), as in step 3 of module M00126.
4. 2,5-Diamino-6-(5'-triphosphoryl-3',4'-trihydroxy-2'-oxopentyl)-amino-4-oxopyrimidine <=> 7,8-Dihydroneopterin 3'-triphosphate. Reaction R04639 (BOQ57_07760), as in step 4 of module M00126.
5. 7,8-Dihydroneopterin 3'-triphosphate <=> 6-Carboxy-5,6,7,8-tetrahydropterin. Reaction R09959. No gene is listed for this step.
6. 6-Carboxy-5,6,7,8-tetrahydropterin <=> 7-Carboxy-7-carbaguanine. 6-Carboxy-5,6,7,8-tetrahydropterin <=> 7-Carboxy-7-carbaguanine + Ammonia (R10002, EC 4.3.99.3). Catalysed by 7-carboxy-7-deazaguanine synthase: BOQ57_08915.
7. 7-Carboxy-7-carbaguanine <=> 7-Cyano-7-carbaguanine. 2 ATP + Ammonia + 7-Carboxy-7-carbaguanine <=> 2 AMP + 2 Diphosphate + 7-Cyano-7-carbaguanine (R09978, EC 6.3.4.20). Catalysed by 7-cyano-7-deazaguanine synthase: BOQ57_08910.
8. 7-Cyano-7-carbaguanine <=> 7-Aminomethyl-7-carbaguanine. 7-Aminomethyl-7-carbaguanine + 2 NADP+ <=> 7-Cyano-7-carbaguanine + 2 NADPH + 2 H+ (R07605, EC 1.7.1.13). Catalysed by 7-cyano-7-deazaguanine reductase: BOQ57_05610.

Valine/isoleucine biosynthesis, pyruvate => valine / 2-oxobutanoate => isoleucine (module M00019, partly present)
1. Pyruvate <=> (S)-2-Acetolactate. (S)-2-Acetolactate + CO2 <=> 2 Pyruvate (R00226, EC 2.2.1.6). Catalysed by acetolactate synthase I/II/III large subunit: BOQ57_04395, BOQ57_05450, BOQ57_21705; acetolactate synthase I/III small subunit: BOQ57_04400; acetolactate synthase II small subunit: BOQ57_21700.
2. (S)-2-Acetolactate => 3-Hydroxy-3-methyl-2-oxobutanoic acid. Reaction R05071. No gene is listed for this step.
3. 3-Hydroxy-3-methyl-2-oxobutanoic acid => (R)-2,3-Dihydroxy-3-methylbutanoate. Reaction R04440. No gene is listed for this step.
4. (R)-2,3-Dihydroxy-3-methylbutanoate <=> 3-Methyl-2-oxobutanoic acid. (R)-2,3-Dihydroxy-3-methylbutanoate <=> 3-Methyl-2-oxobutanoic acid + H2O (R04441, EC 4.2.1.9). Catalysed by dihydroxy-acid dehydratase: BOQ57_21690.
5. 3-Methyl-2-oxobutanoic acid <=> L-Valine. L-Valine + 2-Oxoglutarate <=> 3-Methyl-2-oxobutanoic acid + L-Glutamate (R01214, EC 2.6.1.42). Catalysed by branched-chain amino acid aminotransferase: BOQ57_21695.
6. New starting compound: 2-Oxobutanoate <=> (S)-2-Aceto-2-hydroxybutanoate. Pyruvate + 2-Oxobutanoate <=> (S)-2-Aceto-2-hydroxybutanoate + CO2 (R08648, EC 2.2.1.6). Catalysed by acetolactate synthase I/II/III large subunit: BOQ57_04395, BOQ57_05450, BOQ57_21705; acetolactate synthase I/III small subunit: BOQ57_04400; acetolactate synthase II small subunit: BOQ57_21700.
7. (S)-2-Aceto-2-hydroxybutanoate => (R)-3-Hydroxy-3-methyl-2-oxopentanoate. Reaction R05069. No gene is listed for this step.
8. (R)-3-Hydroxy-3-methyl-2-oxopentanoate => (R)-2,3-Dihydroxy-3-methylpentanoate. Reaction R05068. No gene is listed for this step.
9. (R)-2,3-Dihydroxy-3-methylpentanoate <=> (S)-3-Methyl-2-oxopentanoic acid. (R)-2,3-Dihydroxy-3-methylpentanoate <=> (S)-3-Methyl-2-oxopentanoic acid + H2O (R05070, EC 4.2.1.9). Catalysed by dihydroxy-acid dehydratase: BOQ57_21690.
10. (S)-3-Methyl-2-oxopentanoic acid <=> L-Isoleucine. L-Isoleucine + 2-Oxoglutarate <=> (S)-3-Methyl-2-oxopentanoic acid + L-Glutamate (R02199, EC 2.6.1.42). Catalysed by branched-chain amino acid aminotransferase: BOQ57_21695.

Formaldehyde assimilation, serine pathway (module M00346, partly present)
1. Glycine <=> L-Serine. Reaction R00945 (glyA), as in step 1 of module M00140.
2. L-Serine <=> Hydroxypyruvate. Reaction R00588. No gene is listed for this step.
3. Hydroxypyruvate <=> D-Glycerate. D-Glycerate + NAD+ <=> Hydroxypyruvate + NADH + H+ (R01388, EC 1.1.1.29). Catalysed by glycerate dehydrogenase: BOQ57_16555.
4. D-Glycerate <=> 2-Phospho-D-glycerate. D-Glycerate + ATP <=> 2-Phospho-D-glycerate + ADP (R08572, EC 2.7.1.165). Catalysed by glycerate 2-kinase: BOQ57_03135.
5. 2-Phospho-D-glycerate <=> Phosphoenolpyruvate. Reaction R00658 (BOQ57_04065), as in step 9 of module M00001.
6. Phosphoenolpyruvate <=> Oxaloacetate. Reaction R00345 (BOQ57_02865), as in step 3 of module M00173.
7. Oxaloacetate <=> (S)-Malate. Reaction R00342 (BOQ57_03220), as in step 10 of module M00009.
8. (S)-Malate <=> L-Malyl-CoA. Reaction R01256. No gene is listed for this step.
9. L-Malyl-CoA <=> Glyoxylate. Reaction R00473. No gene is listed for this step.
10. Glyoxylate <=> Glycine. Reaction R00588. No gene is listed for this step.

Pantothenate biosynthesis, valine/L-aspartate => pantothenate (module M00119, partly present)
1. L-Valine <=> 3-Methyl-2-oxobutanoic acid. Reaction R01214 (BOQ57_21695), as in step 5 of module M00019.
2. 3-Methyl-2-oxobutanoic acid <=> 2-Dehydropantoate. 5,10-Methylenetetrahydrofolate + 3-Methyl-2-oxobutanoic acid + H2O <=> Tetrahydrofolate + 2-Dehydropantoate (R01226, EC 2.1.2.11). Catalysed by 3-methyl-2-oxobutanoate hydroxymethyltransferase: BOQ57_18475.
3. 2-Dehydropantoate <=> (R)-Pantoate. (R)-Pantoate + NADP+ <=> 2-Dehydropantoate + NADPH + H+ (R02472, EC 1.1.1.169). Catalysed by 2-dehydropantoate 2-reductase: BOQ57_05460.
4. New starting compound: L-Aspartate <=> beta-Alanine. L-Aspartate <=> beta-Alanine + CO2 (R00489, EC 4.1.1.15). Catalysed by glutamate decarboxylase: BOQ57_18110.
5. (R)-Pantoate + beta-Alanine <=> Pantothenate. ATP + (R)-Pantoate + beta-Alanine <=> AMP + Diphosphate + Pantothenate (R02473, EC 6.3.2.1). Catalysed by pantoate--beta-alanine ligase: BOQ57_18480.

CMP-Leg5Ac7Ala biosynthesis, UDP-GlcNAc => CMP-Leg5Ac7Ala (module M01012, partly present)
1. UDP-N-acetyl-alpha-D-glucosamine <=> UDP-2-acetamido-4-dehydro-2,6-dideoxyglucose. Reaction R10266 (BOQ57_14795, BOQ57_08340), as in step 1 of module M01009.
2. UDP-2-acetamido-4-dehydro-2,6-dideoxyglucose <=> UDP-2-acetamido-4-amino-2,4,6-trideoxy-alpha-D-glucose. UDP-2-acetamido-4-amino-2,4,6-trideoxy-alpha-D-glucose + 2-Oxoglutarate <=> UDP-2-acetamido-4-dehydro-2,6-dideoxyglucose + L-Glutamate (R04529, EC 2.6.1.34). Catalysed by UDP-4-amino-4,6-dideoxy-N-acetyl-beta-L-idosamine transaminase / UDP-N-acetylbacillosamine transaminase: BOQ57_08335.
3. UDP-2-acetamido-4-amino-2,4,6-trideoxy-alpha-D-glucose <=> UDP-2-acetamido-4-(D-alanylamino)-2,4,6-trideoxy-alpha-D-glucopyranose. UDP-2-acetamido-4-amino-2,4,6-trideoxy-alpha-D-glucose + D-Alanine <=> UDP-2-acetamido-4-(D-alanylamino)-2,4,6-trideoxy-alpha-D-glucopyranose + H2O (R12557). Catalysed by UDP-N-acetylbacillosamine alanyltransferase: BOQ57_08330.
4. UDP-2-acetamido-4-(D-alanylamino)-2,4,6-trideoxy-alpha-D-glucopyranose <=> UDP-2-acetamido-4-(D-alanylamino)-2,4,6-trideoxy-alpha-D-mannopyranose (R12558, EC 5.1.3.-). Catalysed by UDP-2-acetamido-4-(D-alanylamino)-2,4,6-trideoxy-alpha-D-glucose 2-epimerase: BOQ57_08320.
5. UDP-2-acetamido-4-(D-alanylamino)-2,4,6-trideoxy-alpha-D-mannopyranose <=> 2-Acetamido-4-(D-alanylamino)-2,4,6-trideoxy-D-mannopyranose. UDP-2-acetamido-4-(D-alanylamino)-2,4,6-trideoxy-alpha-D-mannopyranose + H2O <=> 2-Acetamido-4-(D-alanylamino)-2,4,6-trideoxy-D-mannopyranose + UDP (R12559, EC 3.6.1.-). Catalysed by UDP-2,4-diacetamido-2,4,6-trideoxy-beta-L-gulopyranose hydrolase / UDP-2-acetamido-4-(D-alanylamino)-2,4,6-trideoxy-alpha-D-mannopyranose hydrolase: BOQ57_08305.
6. 2-Acetamido-4-(D-alanylamino)-2,4,6-trideoxy-D-mannopyranose <=> 5-N-Acetyl-7-N-(D-alanyl)-legionaminic acid. Reaction R12567. No gene is listed for this step.
7. 5-N-Acetyl-7-N-(D-alanyl)-legionaminic acid <=> CMP-5-N-acetyl-7-N-(D-alanyl)-legionaminic acid. Reaction R12562. No gene is listed for this step.

Arginine succinyltransferase pathway, arginine => glutamate (module M00879, partly present)
1. L-Arginine <=> N2-Succinyl-L-arginine. Succinyl-CoA + L-Arginine <=> CoA + N2-Succinyl-L-arginine (R00832, EC 2.3.1.109). Catalysed by arginine N-succinyltransferase: BOQ57_16300.
2. N2-Succinyl-L-arginine <=> N2-Succinyl-L-ornithine. N2-Succinyl-L-arginine + 2 H2O <=> N2-Succinyl-L-ornithine + CO2 + 2 Ammonia (R04189, EC 3.5.3.23). Catalysed by succinylarginine dihydrolase: BOQ57_15905.
3. N2-Succinyl-L-ornithine <=> N-Succinyl-L-glutamate 5-semialdehyde. Reaction R04217. No gene is listed for this step.
4. N-Succinyl-L-glutamate 5-semialdehyde <=> N-Succinyl-L-glutamate. N-Succinyl-L-glutamate 5-semialdehyde + NAD+ + H2O <=> N-Succinyl-L-glutamate + NADH + H+ (R05049, EC 1.2.1.71). Catalysed by succinylglutamic semialdehyde dehydrogenase: BOQ57_16295.
5. N-Succinyl-L-glutamate <=> L-Glutamate. N-Succinyl-L-glutamate + H2O <=> L-Glutamate + Succinate (R00411, EC 3.5.1.96). Catalysed by succinylglutamate desuccinylase: BOQ57_14710.

Lysine degradation, bacteria, L-lysine => succinate (module M00956, partly present)
1. L-Lysine <=> Cadaverine. L-Lysine <=> Cadaverine + CO2 (R00462, EC 4.1.1.18). Catalysed by lysine decarboxylase: BOQ57_05790.
2. Cadaverine <=> 5-Aminopentanal. Reaction R12214. No gene is listed for this step.
3. 5-Aminopentanal <=> 5-Aminopentanoate. 5-Aminopentanal + NAD+ + H2O <=> 5-Aminopentanoate + NADH + H+ (R12215, EC 1.2.1.19). Catalysed by aminobutyraldehyde dehydrogenase: BOQ57_19930.
4. 5-Aminopentanoate <=> 5-Oxopentanoate. Reaction R02274 (BOQ57_15380), as in step 3 of module M00957.
5. 5-Oxopentanoate <=> Glutarate. Reaction R02401 (gabD), as in step 4 of module M00957.
6. Glutarate + 2-Oxoglutarate <=> (S)-2-Hydroxyglutarate + Succinate. Reaction R12216. No gene is listed for this step.
7. (S)-2-Hydroxyglutarate <=> 2-Oxoglutarate. Reaction R12217. No gene is listed for this step.

Entner-Doudoroff pathway, glucose-6P => glyceraldehyde-3P + pyruvate (module M00008, partly present)
1. beta-D-Glucose 6-phosphate <=> D-Glucono-1,5-lactone 6-phosphate. Reaction R02736. No gene is listed for this step.
2. D-Glucono-1,5-lactone 6-phosphate <=> 6-Phospho-D-gluconate. Reaction R02035 (BOQ57_15660), as in step 2 of module M00004.
3. 6-Phospho-D-gluconate <=> 2-Dehydro-3-deoxy-6-phospho-D-gluconate. 6-Phospho-D-gluconate <=> 2-Dehydro-3-deoxy-6-phospho-D-gluconate + H2O (R02036, EC 4.2.1.12). Catalysed by phosphogluconate dehydratase: BOQ57_01335.
4. 2-Dehydro-3-deoxy-6-phospho-D-gluconate <=> D-Glyceraldehyde 3-phosphate + Pyruvate (R05605, EC 4.1.2.14). Catalysed by 2-dehydro-3-deoxyphosphogluconate aldolase / (4S)-4-hydroxy-2-oxoglutarate aldolase: BOQ57_01340.

Isoleucine biosynthesis, pyruvate => 2-oxobutanoate (module M00535, partly present)
1. Pyruvate <=> (R)-2-Methylmalate. Reaction R07399. No gene is listed for this step.
2. (R)-2-Methylmalate <=> 2-Methylmaleate. (R)-2-Methylmalate <=> 2-Methylmaleate + H2O (R03896, EC 4.2.1.35). Catalysed by 3-isopropylmalate/(R)-2-methylmalate dehydratase large subunit: BOQ57_04365; 3-isopropylmalate/(R)-2-methylmalate dehydratase small subunit: BOQ57_04360.
3. 2-Methylmaleate <=> D-erythro-3-Methylmalate. 2-Methylmaleate + H2O <=> D-erythro-3-Methylmalate (R03898, EC 4.2.1.35). Catalysed by 3-isopropylmalate/(R)-2-methylmalate dehydratase large subunit: BOQ57_04365; 3-isopropylmalate/(R)-2-methylmalate dehydratase small subunit: BOQ57_04360.
4. D-erythro-3-Methylmalate <=> 2-Oxobutanoate. 2-Oxobutanoate + CO2 + NADH + H+ <=> D-erythro-3-Methylmalate + NAD+ (R00994, EC 1.1.1.85). Catalysed by 3-isopropylmalate dehydrogenase: BOQ57_04370.

Cysteine biosynthesis, methionine => cysteine (module M00609, partly present)
1. L-Methionine <=> S-Adenosyl-L-methionine. Orthophosphate + Diphosphate + S-Adenosyl-L-methionine <=> ATP + L-Methionine + H2O (R00177, EC 2.5.1.6). Catalysed by S-adenosylmethionine synthetase: BOQ57_16000.
2. S-Adenosyl-L-methionine <=> S-Adenosyl-L-homocysteine. Reaction R10404. No gene is listed for this step.
3. S-Adenosyl-L-homocysteine <=> S-Ribosyl-L-homocysteine. S-Adenosyl-L-homocysteine + H2O <=> S-Ribosyl-L-homocysteine + Adenine (R00194, EC 3.2.2.9). Catalysed by adenosylhomocysteine nucleosidase: BOQ57_04725, BOQ57_08355.
4. S-Ribosyl-L-homocysteine <=> L-Homocysteine. S-Ribosyl-L-homocysteine <=> (S)-4,5-Dihydroxypentane-2,3-dione + L-Homocysteine (R01291, EC 4.4.1.21). Catalysed by S-ribosylhomocysteine lyase: BOQ57_03435.
5. L-Homocysteine <=> L-Cystathionine. Reaction R10305. No gene is listed for this step.
6. L-Cystathionine <=> L-Cysteine. Reaction R01001. No gene is listed for this step.

Thiamine salvage pathway, HMP/HET => TMP (module M00899, partly present)
1. 5-(2-Hydroxyethyl)-4-methylthiazole <=> 4-Methyl-5-(2-phosphooxyethyl)thiazole. Reaction R04448. No gene is listed for this step.
2. New starting compound: 4-Amino-5-hydroxymethyl-2-methylpyrimidine <=> 4-Amino-2-methyl-5-(phosphooxymethyl)pyrimidine. ATP + 4-Amino-5-hydroxymethyl-2-methylpyrimidine <=> ADP + 4-Amino-2-methyl-5-(phosphooxymethyl)pyrimidine (R03471, EC 2.7.1.49). Catalysed by hydroxymethylpyrimidine kinase / phosphomethylpyrimidine kinase / thiamine-phosphate diphosphorylase: BOQ57_02120.
3. 4-Amino-2-methyl-5-(phosphooxymethyl)pyrimidine <=> 4-Amino-5-hydroxymethyl-2-methylpyrimidine diphosphate. Reaction R04509 (BOQ57_02120), as in step 7 of module M00127.
4. 4-Amino-5-hydroxymethyl-2-methylpyrimidine diphosphate + 4-Methyl-5-(2-phosphooxyethyl)thiazole <=> Thiamin monophosphate. 4-Amino-5-hydroxymethyl-2-methylpyrimidine diphosphate + 4-Methyl-5-(2-phosphooxyethyl)thiazole <=> Diphosphate + Thiamin monophosphate (R03223, EC 2.5.1.3). Catalysed by hydroxymethylpyrimidine kinase / phosphomethylpyrimidine kinase / thiamine-phosphate diphosphorylase: BOQ57_02120.

C10-C20 isoprenoid biosynthesis, bacteria (module M00364, partly present)
1. Dimethylallyl diphosphate + Isopentenyl diphosphate <=> Geranyl diphosphate. Dimethylallyl diphosphate + Isopentenyl diphosphate <=> Diphosphate + Geranyl diphosphate (R01658, EC 2.5.1.1). Catalysed by farnesyl diphosphate synthase: BOQ57_16995.
2. Geranyl diphosphate + Isopentenyl diphosphate <=> trans,trans-Farnesyl diphosphate. Geranyl diphosphate + Isopentenyl diphosphate <=> Diphosphate + trans,trans-Farnesyl diphosphate (R02003, EC 2.5.1.10). Catalysed by farnesyl diphosphate synthase: BOQ57_16995.
3. trans,trans-Farnesyl diphosphate + Isopentenyl diphosphate <=> Geranylgeranyl diphosphate. Reaction R02061. No gene is listed for this step.

Polyamine biosynthesis, arginine => agmatine => putrescine => spermidine (module M00133, partly present)
1. L-Arginine <=> Agmatine. L-Arginine <=> Agmatine + CO2 (R00566, EC 4.1.1.19). Catalysed by arginine decarboxylase: BOQ57_07825.
2. Agmatine <=> Putrescine. Reaction R01157. No gene is listed for this step.
3. New starting compound: S-Adenosyl-L-methionine <=> S-Adenosylmethioninamine. Reaction R00178. No gene is listed for this step.
4. S-Adenosylmethioninamine + Putrescine <=> Spermidine. S-Adenosylmethioninamine + Putrescine <=> 5'-Methylthioadenosine + Spermidine (R01920, EC 2.5.1.16). Catalysed by spermidine synthase: BOQ57_01300.

Acylglycerol degradation (module M00098, partly present)
1. Triacylglycerol <=> 1,2-Diacyl-sn-glycerol. Triacylglycerol + H2O <=> 1,2-Diacyl-sn-glycerol + Fatty acid (R02250, EC 3.1.1.3). Catalysed by triacylglycerol lipase: BOQ57_02480.
2. 1,2-Diacyl-sn-glycerol <=> 1-Acylglycerol. 1,2-Diacyl-sn-glycerol + H2O <=> 1-Acylglycerol + Fatty acid (R02687, EC 3.1.1.3). Catalysed by triacylglycerol lipase: BOQ57_02480.
3. 1-Acylglycerol <=> Glycerol. Reaction R01351. No gene is listed for this step.

Glycogen degradation, glycogen => glucose-6P (module M00855, partly present)
1. Starch <=> D-Glucose 1-phosphate. Starch + Orthophosphate <=> Amylose + D-Glucose 1-phosphate (R02111, EC 2.4.1.1). Catalysed by glycogen phosphorylase: BOQ57_10120; 4-alpha-glucanotransferase: BOQ57_18875.
2. D-Glucose 1-phosphate <=> D-Glucose 6-phosphate (R08639, EC 5.4.2.2). Catalysed by phosphoglucomutase: BOQ57_07440.

GDP-DDmanHep biosynthesis, sedoheptulose-7P => GDP-DDmanHep (module M01028, partly present)
1. Sedoheptulose 7-phosphate <=> D-glycero-alpha-D-manno-Heptose 7-phosphate (R09769, EC 5.3.1.28). Catalysed by D-sedoheptulose 7-phosphate isomerase: BOQ57_07625.
2. D-glycero-alpha-D-manno-Heptose 7-phosphate <=> D-glycero-alpha-D-manno-Heptose 1,7-bisphosphate. Reaction R09770. No gene is listed for this step.
3. D-glycero-alpha-D-manno-Heptose 1,7-bisphosphate <=> D-glycero-alpha-D-manno-Heptose 1-phosphate. D-glycero-alpha-D-manno-Heptose 1,7-bisphosphate + H2O <=> D-glycero-alpha-D-manno-Heptose 1-phosphate + Orthophosphate (R09771, EC 3.1.3.83). Catalysed by D-glycero-D-manno-heptose 1,7-bisphosphate phosphatase: BOQ57_20940.
4. D-glycero-alpha-D-manno-Heptose 1-phosphate <=> GDP-D-glycero-alpha-D-manno-heptose. Reaction R09772. No gene is listed for this step.

Further reactions
3-Oxopropanoate <=> 3-Hydroxypropanoate. 3-Hydroxypropanoate + NADP+ <=> 3-Oxopropanoate + NADPH + H+ (R09289, EC 1.1.1.-). Catalysed by 3-hydroxy acid dehydrogenase / malonic semialdehyde reductase: BOQ57_02425.
3-Hydroxypropionyl-CoA <=> Propenoyl-CoA. 3-Hydroxypropionyl-CoA <=> Propenoyl-CoA + H2O (R03045, EC 4.2.1.17). Catalysed by 3-hydroxyacyl-CoA dehydrogenase / enoyl-CoA hydratase / 3-hydroxybutyryl-CoA epimerase: BOQ57_11865; 3-hydroxyacyl-CoA dehydrogenase / enoyl-CoA hydratase / 3-hydroxybutyryl-CoA epimerase / enoyl-CoA isomerase: BOQ57_00555.
Propenoyl-CoA <=> Propanoyl-CoA. Propanoyl-CoA + NADP+ <=> Propenoyl-CoA + NADPH + H+ (R00919, EC 1.3.1.-). Catalysed by acrylyl-CoA reductase (NADPH): BOQ57_00745.
Acetaldehyde <=> Acetyl-CoA. Acetaldehyde + CoA + NAD+ <=> Acetyl-CoA + NADH + H+ (R00228, EC 1.2.1.10). Catalysed by acetaldehyde dehydrogenase (acetylating): BOQ57_06485; acetaldehyde dehydrogenase / alcohol dehydrogenase: BOQ57_13400.
3-Oxo-OPC8-CoA <=> OPC6-CoA. OPC6-CoA + Acetyl-CoA <=> CoA + 3-Oxo-OPC8-CoA (R07891, EC 2.3.1.16). Catalysed by acetyl-CoA acyltransferase: fadA, BOQ57_11870.
